One subsystem of 1768.0 (lanl/friendlyNets), a genome-scale metabolic model of Mycobacterium kansasii: 8 reactions and 7 genes.
The model file names no subsystems; reactions are grouped by the subsystem or pathway that their identifiers have in BiGG, VMH, KEGG or MetaCyc, so a group may be only a fragment of its pathway.

1. UDP-N-acetylmuramoyl-L-alanyl-D-glutamate:L-lysine gamma-ligase (ADP-forming), EC 6.3.2.7
   UDP-N-acetylmuramoyl-L-alanyl-D-glutamate + ATP + L-Lysine -> UDP-N-acetylmuramoyl-L-alanyl-D-glutamyl-L-lysine + ADP + Phosphate + H+  (cytosol)
   Genes: WP_023364830.1

2. UDP-N-acetylmuramoyl-L-alanyl-D-glutamyl-L-lysine:alanyl-D-alanine, EC 6.3.2.10
   UDP-N-acetylmuramoyl-L-alanyl-gamma-D-glutamyl-L-lysine + ATP + Ala-Ala -> ADP + Phosphate + H+ + UDPMurAc(oyl-L-Ala-D-gamma-Glu-L-Lys-D-Ala-D-Ala)  (cytosol)
   Genes: WP_023364828.1

3. UDPMurAc(oyl-L-Ala-D-gamma-Glu-L-Lys-D-Ala-D-Ala):undecaprenyl-phosphate phospho-N-acetylmuramoyl-pentapeptide-transferase, EC 2.7.8.13
   Undecaprenylphosphate + UDPMurAc(oyl-L-Ala-D-gamma-Glu-L-Lys-D-Ala-D-Ala) <-> MurAc(oyl-L-Ala-D-gamma-Glu-L-Lys-D-Ala-D-Ala)-diphospho- undecaprenol + UMP  (cytosol)
   Genes: WP_023364826.1

4. UDP-N-acetylmuramoyl-L-alanyl-gamma-D-glutamyl-meso-2,6-diaminopimeloyl-D-alanyl-D-alanine:undecaprenyl-phosphate phospho-N-acetylmuramoyl-pentapeptide-transferase, EC 2.7.8.13
   UDP-N-acetylmuramoyl-L-alanyl-D-glutamyl-6-carboxy-L-lysyl-D-alanyl- D-alanine + Undecaprenylphosphate <-> UMP + Undecaprenyl-diphospho-N-acetylmuramoyl-L-alanyl-D-glutamyl-meso-2-6-diaminopimeloyl-D-alanyl-D-alanine  (cytosol)
   Genes: WP_023364826.1

5. UDP-N-acetyl-D-glucosamine:undecaprenyl-diphospho-N-acetylmuramoyl-L-alanyl-gamma-D-glutamyl-meso-2,6-diaminopimeloyl-D-alanyl-D-alanine 4-beta-N-acetylglucosaminlytransferase, EC 2.4.1.227
   UDP-N-acetylglucosamine + Undecaprenyl-diphospho-N-acetylmuramoyl-L-alanyl-D-glutamyl-meso-2-6-diaminopimeloyl-D-alanyl-D-alanine <-> UDP + Undecaprenyl-diphospho-N-acetylmuramoyl--N-acetylglucosamine-L-ala-D-glu-meso-2-6-diaminopimeloyl-D-ala-D-ala  (cytosol)
   Genes: WP_023364820.1

6. UDP-N-acetyl-D-glucosamine:N-acetyl-alpha-D-muramyl(oyl-L-Ala-gamma-D-Glu-L-Lys-D-Ala-D-Ala)-diphosphoundecaprenol 4-beta-N-acetylglucosaminlytransferase, EC 2.4.1.227
   UDP-N-acetylglucosamine + MurAc(oyl-L-Ala-D-gamma-Glu-L-Lys-D-Ala-D-Ala)-diphospho- undecaprenol <-> UDP + Undecaprenyl-diphospho-N-acetylmuramoyl-(N-acetylglucosamine)-L-alanyl-gamma-D-glutamyl-L-lysyl-D-alanyl-D-alanine  (cytosol)
   Genes: WP_023364820.1

7. Undecaprenyl-diphospho-N-acetylmuramoyl-(N-acetylglucosamine)-L-alanyl-gamma-D-glutamyl-L-lysyl-D-alanyl-D-alanine:ammonia ligase (ADP-forming), EC 6.3.5.-
   Undecaprenyl-diphospho-N-acetylmuramoyl-(N-acetylglucosamine)-L-alanyl-gamma-D-glutamyl-L-lysyl-D-alanyl-D-alanine + ATP + NH3 -> Undecaprenyl-diphospho-N-acetylmuramoyl-(N-acetylglucosamine)-L-alanyl-D-isoglutaminyl-L-lysyl-D-alanyl-D-alanine + ADP + Phosphate + H+  (cytosol)
   Genes: WP_023364968.1 or WP_023364976.1

8. Undecaprenyl-diphosphate phosphohydrolase, EC 3.6.1.27
   H2O + Bactoprenyl diphosphate -> Phosphate + 2 H+ + Undecaprenylphosphate  (cytosol)
   Genes: WP_023364715.1

Genes: WP_023364820.1, WP_023364826.1, WP_023364830.1, WP_023364968.1, WP_023364976.1, WP_023364828.1, WP_023364715.1

Subsystem: Peptidoglycan biosynthesis